Pathway: Monobactam biosynthesis - Geobacillus sp. 12AMOR1
KEGG pathway gea00261
Organism: Geobacillus sp. 12AMOR1 (Prokaryotes > Bacteria > Bacilli > Geobacillus)
The steps and any description are KEGG's general ones. This genome's genes are matched to them by orthology.
Class: Metabolism > Biosynthesis of other secondary metabolites

Monobactams are beta-lactam antibiotics containing a monocyclic beta-lactam nucleus, which is structurally different from penicillin and cephalosporin core structures with another fused ring. This diagram shows biosynthesis of nocardicin A, a naturally occurring monobactam, via the pentapeptide formed by condensation of L-4-hydroxyphenylglycine (L-pHPG), L-arginine and L-serine. Other naturally occurring monobactams are also shown but the biosynthetic pathway is not yet fully characterized. Sulfazecin and other 3-aminomonobactamic acid derivatives are derived from serine or threonine, and tabtoxinine-beta-lactam is a phytotoxin. Aztreonam, a synthetic monobactam originally isolated as SQ 26,180 from Chromobacterium violaceum, is the first clinically used monobactam.

Reactions
* L-Aspartate => 4-Phospho-L-aspartate. ATP + L-Aspartate <=> ADP + 4-Phospho-L-aspartate (R00480, EC 2.7.2.4). Catalysed by aspartate kinase: lysC (GARCT_01284), yclM (GARCT_03235).
* Sulfate => Adenylyl sulfate. ATP + Sulfate <=> Diphosphate + Adenylyl sulfate (R00529, EC 2.7.7.4). Catalysed by sulfate adenylyltransferase: sat (GARCT_00452).
* Pyruvate + L-Aspartate 4-semialdehyde => (2S,4S)-4-Hydroxy-2,3,4,5-tetrahydrodipicolinate. L-Aspartate 4-semialdehyde + Pyruvate <=> (2S,4S)-4-Hydroxy-2,3,4,5-tetrahydrodipicolinate + H2O (R10147, EC 4.3.3.7). Catalysed by 4-hydroxy-tetrahydrodipicolinate synthase: dapA (GARCT_01285).
* (2S,4S)-4-Hydroxy-2,3,4,5-tetrahydrodipicolinate => 2,3,4,5-Tetrahydrodipicolinate. 2,3,4,5-Tetrahydrodipicolinate + NAD+ + H2O <=> (2S,4S)-4-Hydroxy-2,3,4,5-tetrahydrodipicolinate + NADH + H+ (R04198, EC 1.17.1.8). Catalysed by 4-hydroxy-tetrahydrodipicolinate reductase: dapB (GARCT_02161).
* (2S,4S)-4-Hydroxy-2,3,4,5-tetrahydrodipicolinate => 2,3,4,5-Tetrahydrodipicolinate. 2,3,4,5-Tetrahydrodipicolinate + NADP+ + H2O <=> (2S,4S)-4-Hydroxy-2,3,4,5-tetrahydrodipicolinate + NADPH + H+ (R04199, EC 1.17.1.8). Catalysed by 4-hydroxy-tetrahydrodipicolinate reductase: dapB.

Other genes on the map
* asd (GARCT_01283): Aspartate-semialdehyde dehydrogenase [K00133; EC 1.2.1.11]

Compounds on the reference map, across all species
S-Adenosyl-L-methionine; Pyruvate; L-Aspartate; Sulfate; L-Arginine; L-Serine; L-Tyrosine; L-Threonine; Adenylyl sulfate; L-Aspartate 4-semialdehyde; Isonocardicin A; 3-(4-Hydroxyphenyl)pyruvate; Nocardicin E; Nocardicin A; 4-Phospho-L-aspartate; (S)-4-Hydroxymandelate; 4-Hydroxyphenylglyoxylate; 2,3,4,5-Tetrahydrodipicolinate; N-Acetyl-L-2-amino-6-oxopimelate; L-4-Hydroxyphenylglycine; SQ 26180; Nocardicin C; Isonocardicin C; Nocardicin G; (2S,4S)-4-Hydroxy-2,3,4,5-tetrahydrodipicolinate; C20911; C20912; C20913; C20914; C20915; C20916; Tabtoxin; Tabtoxinine-beta-lactam; Isotabtoxin; Tabtoxinine-delta-lactam; N1-Acetyl-tabtoxinine-beta-lactam; Sulfazecin; MM 42842; 3alpha-Hydroxy-3-aminoacylmonobactamic acid

Related pathways
* Alanine, aspartate and glutamate metabolism; Glycine, serine and threonine metabolism; Lysine biosynthesis; Phenylalanine, tyrosine and tryptophan biosynthesis
